Genome-scale model of Yarrowia lipolytica W29 (yhong075-sketch/iyali26_gem): Transport, envelope
Organism: Yarrowia lipolytica
24 reactions and 1 gene.

1. (1-3)-beta-D-glucan transport (R942)
   (1-3)-beta-D-glucan [endosome] <=> (1-3)-beta-D-glucan [cytoplasm]

2. choline transport (R1042)
   choline [endosome] <=> choline [cytoplasm]

3. ergosterol transport (R1111)
   ergosterol [cytoplasm] <=> ergosterol [endosome]

4. zymosterol transport (R1370)
   zymosterol [endosome] <=> zymosterol [cytoplasm]

5. ATP transport, cytoplasm-cell envelope (R1638)
   ATP [cytoplasm] <=> ATP [endosome]

6. ADP transport, cytoplasm-cell envelope (R1639)
   ADP [cytoplasm] <=> ADP [endosome]

7. H+ transport, cytoplasm-cell envelope (R1640)
   H+_p+1 [cytoplasm] <=> H+_p+1 [endosome]

8. H2O transport, cytoplasm-cell envelope (R1641)
   H2O [cytoplasm] <=> H2O [endosome]

9. phosphate transport, cytoplasm-cell envelope (R1642)
   phosphate [cytoplasm] <=> phosphate [endosome]

10. sn-glycero-3-phosphocholine transport, cell envelope-cytoplasm (R1643)
   sn-glycero-3-phosphocholine [endosome] <=> sn-glycero-3-phosphocholine [cytoplasm]

11. 1-(sn-glycero-3-phospho)-1D-myo-inositol transport, cell envelope-cytoplasm (R1644)
   1-(sn-glycero-3-phospho)-1D-myo-inositol [endosome] <=> 1-(sn-glycero-3-phospho)-1D-myo-inositol [cytoplasm]

12. palmitate transport, cell envelope-cytoplasm (R1645)
   palmitate [endosome] <=> palmitate [cytoplasm]

13. palmitoleate transport, cell envelope-cytoplasm (R1646)
   palmitoleate [endosome] <=> palmitoleate [cytoplasm]

14. stearate transport, cell envelope-cytoplasm (R1647)
   stearate [endosome] <=> stearate [cytoplasm]

15. oleate transport, cell envelope-cytoplasm (R1648)
   oleate [endosome] <=> oleate [cytoplasm]

16. icosanoyl-CoA transport, cell envelope-cytoplasm (R1649)
   icosanoyl-CoA [endosome] <=> icosanoyl-CoA [cytoplasm]

17. docosanoyl-CoA transport, cell envelope-cytoplasm (R1650)
   docosanoyl-CoA [endosome] <=> docosanoyl-CoA [cytoplasm]

18. tetracosanoyl-CoA transport, cell envelope-cytoplasm (R1651)
   tetracosanoyl-CoA [endosome] <=> tetracosanoyl-CoA [cytoplasm]

19. hexacosanoyl-CoA transport, cell envelope-cytoplasm (R1652)
   hexacosanoyl-CoA [endosome] <=> hexacosanoyl-CoA [cytoplasm]

20. 1-phosphatidyl-1D-myo-inositol 4,5-bisphosphate transport, cell envelope-cytoplasm (R1779)
   1-phosphatidyl-1D-myo-inositol 4,5-bisphosphate [endosome] <=> 1-phosphatidyl-1D-myo-inositol 4,5-bisphosphate [cytoplasm]

21. 1-phosphatidyl-1D-myo-inositol 4-phosphate transport, cell envelope-cytoplasm (R1780)
   1-phosphatidyl-1D-myo-inositol 4-phosphate [endosome] <=> 1-phosphatidyl-1D-myo-inositol 4-phosphate [cytoplasm]

22. phosphatidylcholine transport (R2050), EC 7.6.2.1
   phosphatidylcholine [cytoplasm] <=> phosphatidylcholine [endosome]
   Genes: YALI1_C00694g [YALI1C00694g]

23. phosphatidylethanolamine transport (R2051), EC 7.6.2.1
   phosphatidylethanolamine [cytoplasm] <=> phosphatidylethanolamine [endosome]
   Genes: YALI1_C00694g [YALI1C00694g]

24. phosphatidyl-L-serine transport (R2052), EC 7.6.2.1
   phosphatidyl-L-serine [cytoplasm] <=> 1-acylglycerophosphoethanolamine [endosome]
   Genes: YALI1_C00694g [YALI1C00694g]